Transport in Lactiplantibacillus plantarum
Subsystem of Lactobacillus plantarum strain Nizo2766 (Tjmoutinho/Lactobacillus), a genome-scale metabolic model of Lactiplantibacillus plantarum. It holds 106 reactions and 109 genes.
The model file names no subsystems; reactions are grouped by the subsystem or pathway that their identifiers have in BiGG, VMH, KEGG or MetaCyc, so a group may be only a fragment of its pathway.

1. hydrogenase (ubiquinone-8: 2 protons) (rxn10118_c), EC 1.18.99.1
   2 H+ [cytosol] + H2 [cytosol] + Ubiquinone-8 [cytosol] → 2 H+ [extracellular] + Ubiquinol-8 [cytosol]
   Genes: 1590_._212_._peg_._65

2. L-methionine R-oxide transport via ABC system (rxn05614_c)
   H2O [cytosol] + ATP [cytosol] + L-methionine R-oxide [extracellular] → ADP [cytosol] + Phosphate [cytosol] + H+ [cytosol] + L-methionine R-oxide [cytosol]
   Genes: (1590_._212_._peg_._1742 or 1590_._212_._peg_._2687 or 1590_._212_._peg_._675) and (1590_._212_._peg_._1743 or 1590_._212_._peg_._2686 or 1590_._212_._peg_._677)

3. Lead (Pb+2) ABC transporter (rxn10344_c)
   H2O [cytosol] + ATP [cytosol] + Pb [cytosol] → ADP [cytosol] + Phosphate [cytosol] + H+ [cytosol] + Pb [extracellular]
   Genes: 1590_._212_._peg_._1569 or 1590_._212_._peg_._1594 or 1590_._212_._peg_._1856

4. glycine transport in/out via proton symport (rxn05582_c), EC 2.A.3.1.-
   Glycine [extracellular] + H+ [extracellular] ⇌ Glycine [cytosol] + H+ [cytosol]
   Genes: 1590_._212_._peg_._1560 or 1590_._212_._peg_._1804 or 1590_._212_._peg_._2585

5. oligopeptide-transporting ATPase (rxn05542_c), EC 3.6.3.23, 3.A.1.5.-
   H2O [cytosol] + ATP [cytosol] + L-alanylglycine [extracellular] → ADP [cytosol] + Phosphate [cytosol] + H+ [cytosol] + L-alanylglycine [cytosol]
   Genes: 1590_._212_._peg_._1383 or 1590_._212_._peg_._1385 or 1590_._212_._peg_._1384 or (1590_._212_._peg_._1387 or 1590_._212_._peg_._1991 or 1590_._212_._peg_._1992 or 1590_._212_._peg_._309 or 1590_._212_._peg_._3141 or 1590_._212_._peg_._807 or 1590_._212_._peg_._869)

6. Dipeptide transport via ABC system (ala-thr) (rxn05545_c), EC 3.A.1.5.-
   H2O [cytosol] + ATP [cytosol] + ala-L-Thr-L [extracellular] → ADP [cytosol] + Phosphate [cytosol] + H+ [cytosol] + ala-L-Thr-L [cytosol]
   Genes: 1590_._212_._peg_._1383 or 1590_._212_._peg_._1385 or 1590_._212_._peg_._1384 or (1590_._212_._peg_._1387 or 1590_._212_._peg_._1991 or 1590_._212_._peg_._1992 or 1590_._212_._peg_._309 or 1590_._212_._peg_._3141 or 1590_._212_._peg_._807 or 1590_._212_._peg_._869)

7. Dipeptide transport via ABC system (ala-glu) (rxn05541_c), EC 3.A.1.5.-
   H2O [cytosol] + ATP [cytosol] + ala-L-glu-L [extracellular] → ADP [cytosol] + Phosphate [cytosol] + H+ [cytosol] + ala-L-glu-L [cytosol]
   Genes: 1590_._212_._peg_._1383 or 1590_._212_._peg_._1385 or 1590_._212_._peg_._1384 or (1590_._212_._peg_._1387 or 1590_._212_._peg_._1991 or 1590_._212_._peg_._1992 or 1590_._212_._peg_._309 or 1590_._212_._peg_._3141 or 1590_._212_._peg_._807 or 1590_._212_._peg_._869)

8. salicin transport via PEP:Pyr PTS (rxn05647_c)
   Phosphoenolpyruvate [cytosol] + Salicin [extracellular] ⇌ Pyruvate [cytosol] + Salicin-6P [cytosol]
   Genes: (1590_._212_._peg_._1926 or 1590_._212_._peg_._1981 or 1590_._212_._peg_._2353) and (1590_._212_._peg_._1926 or 1590_._212_._peg_._1981 or 1590_._212_._peg_._2353) and (1590_._212_._peg_._1926 or 1590_._212_._peg_._1981 or 1590_._212_._peg_._2353) and 1590_._212_._peg_._1377

9. D-glucosamine transport via PEP:Pyr PTS (rxn05569_c)
   Phosphoenolpyruvate [cytosol] + GLUM [extracellular] ⇌ Pyruvate [cytosol] + D-Glucosamine phosphate [cytosol]
   Genes: 1590_._212_._peg_._1377

10. D-fructose transport via PEP:Pyr PTS (rxn05560_c)
   Phosphoenolpyruvate [cytosol] + D-Fructose [extracellular] ⇌ Pyruvate [cytosol] + D-fructose-1-phosphate [cytosol]
   Genes: (1590_._212_._peg_._2224 or 1590_._212_._peg_._2356) and (1590_._212_._peg_._2224 or 1590_._212_._peg_._2356) and 1590_._212_._peg_._1377 and 1590_._212_._peg_._2224

11. mannitol transport via PEP:Pyr PTS (rxn05617_c)
   Phosphoenolpyruvate [cytosol] + D-Mannitol [extracellular] ⇌ Pyruvate [cytosol] + D-mannitol-1-phosphate [cytosol]
   Genes: 1590_._212_._peg_._1377 and 1590_._212_._peg_._912 and 1590_._212_._peg_._912 and 1590_._212_._peg_._914

12. maltose transport via PEP:Pyr PTS (rxn05607_c)
   Phosphoenolpyruvate [cytosol] + Maltose [extracellular] ⇌ Pyruvate [cytosol] + maltose-6-phosphate [cytosol]
   Genes: 1590_._212_._peg_._1377

13. sucrose transport via PEP:Pyr PTS (rxn05655_c)
   Phosphoenolpyruvate [cytosol] + Sucrose [extracellular] ⇌ Pyruvate [cytosol] + 6-Phosphosucrose [cytosol]
   Genes: (1590_._212_._peg_._233 or 1590_._212_._peg_._352) and (1590_._212_._peg_._233 or 1590_._212_._peg_._352) and 1590_._212_._peg_._1377

14. Galactitol transport via PEP:Pyr PTS (rxn05567_c)
   Phosphoenolpyruvate [cytosol] + Dulcose [extracellular] ⇌ Pyruvate [cytosol] + Galactitol 1-phosphate [cytosol]
   Genes: 1590_._212_._peg_._1377 and 1590_._212_._peg_._1489 and 1590_._212_._peg_._1490

15. N-Acetyl-D-glucosamine transport via PEP:Pyr PTS (rxn05485_c)
   Phosphoenolpyruvate [cytosol] + N-Acetyl-D-glucosamine [extracellular] ⇌ Pyruvate [cytosol] + N-Acetyl-D-glucosamine 6-phosphate [cytosol]
   Genes: (1590_._212_._peg_._3009 or 1590_._212_._peg_._490) and (1590_._212_._peg_._3009 or 1590_._212_._peg_._490) and 1590_._212_._peg_._1377

16. arbutin transport via PEP:Pyr PTS (rxn05501_c)
   Phosphoenolpyruvate [cytosol] + Ursin [extracellular] ⇌ Pyruvate [cytosol] + Arbutin-6P [cytosol]
   Genes: (1590_._212_._peg_._1926 or 1590_._212_._peg_._1981 or 1590_._212_._peg_._2353) and (1590_._212_._peg_._1926 or 1590_._212_._peg_._1981 or 1590_._212_._peg_._2353) and (1590_._212_._peg_._1926 or 1590_._212_._peg_._1981 or 1590_._212_._peg_._2353) and 1590_._212_._peg_._1377

17. D-sorbitol transport via PEP:Pyr PTS (rxn10184_c)
   Phosphoenolpyruvate [cytosol] + Sorbitol [extracellular] ⇌ Pyruvate [cytosol] + Sorbitol 6-phosphate [cytosol]
   Genes: 1590_._212_._peg_._1377 and 1590_._212_._peg_._1461 and 1590_._212_._peg_._1463

18. D-mannose transport via PEP:Pyr PTS (rxn05610_c)
   Phosphoenolpyruvate [cytosol] + D-Mannose [extracellular] ⇌ Pyruvate [cytosol] + D-mannose-6-phosphate [cytosol]
   Genes: 1590_._212_._peg_._735 or ((1590_._212_._peg_._733 or 1590_._212_._peg_._738 or 1590_._212_._peg_._739) and (1590_._212_._peg_._733 or 1590_._212_._peg_._738 or 1590_._212_._peg_._739) and 1590_._212_._peg_._1377 and 1590_._212_._peg_._734)

19. D-glucose transport via PEP:Pyr PTS (rxn05226_c)
   D-Glucose [extracellular] + Phosphoenolpyruvate [cytosol] ⇌ Pyruvate [cytosol] + D-glucose-6-phosphate [cytosol]
   Genes: 1590_._212_._peg_._1377

20. trehalose transport via PEP:Pyr PTS (rxn02005_c)
   Phosphoenolpyruvate [cytosol] + TRHL [extracellular] ⇌ Pyruvate [cytosol] + Trehalose 6-phosphate [cytosol]
   Genes: (1590_._212_._peg_._371 or 1590_._212_._peg_._941 or 1590_._212_._peg_._942) and (1590_._212_._peg_._371 or 1590_._212_._peg_._941 or 1590_._212_._peg_._942) and 1590_._212_._peg_._1377

21. cellobiose transport via PEP:Pyr PTS (rxn05518_c)
   Phosphoenolpyruvate [cytosol] + CELB [extracellular] ⇌ Pyruvate [cytosol] + cellobiose 6-phoshate [cytosol]
   Genes: ((1590_._212_._peg_._1249 or 1590_._212_._peg_._1293 or 1590_._212_._peg_._1296 or 1590_._212_._peg_._41 or 1590_._212_._peg_._455 or 1590_._212_._peg_._925 or 1590_._212_._peg_._958) and 1590_._212_._peg_._1183) or (1590_._212_._peg_._1184 or 1590_._212_._peg_._456)

22. Cadmium-translocating P-type ATPase (rxn05516_c), EC 3.6.3.3, 3.6.3.46, 3.A.3.-.-
   H2O [cytosol] + ATP [cytosol] + Cd2+ [cytosol] → ADP [cytosol] + Phosphate [cytosol] + H+ [cytosol] + Cd2+ [extracellular]
   Genes: 1590_._212_._peg_._1569 or 1590_._212_._peg_._1594 or 1590_._212_._peg_._1856

23. ATP phosphohydrolase (glycerol-3-phosphate-importing) (rxn05158_c), EC 3.6.3.20, 7.6.2.j
   H2O [cytosol] + ATP [cytosol] + Glycerol-3-phosphate [extracellular] → ADP [cytosol] + Phosphate [cytosol] + H+ [cytosol] + Glycerol-3-phosphate [cytosol]
   Genes: 1590_._212_._peg_._608 or 1590_._212_._peg_._609

24. H2Ot5 (rxn05319_c)
   H2O [cytosol] → H2O [extracellular]

25. Na+/glutamate symport (rxn05298_c)
   L-Glutamate [extracellular] + Na+ [extracellular] ⇌ L-Glutamate [cytosol] + Na+ [cytosol]
   Genes: 1590_._212_._peg_._983

26. oligopeptide-transporting ATPase (rxn05539_c), EC 3.6.3.23, 3.A.1.5.-
   H2O [cytosol] + ATP [cytosol] + Cys-Gly [extracellular] → ADP [cytosol] + Phosphate [cytosol] + H+ [cytosol] + Cys-Gly [cytosol]
   Genes: 1590_._212_._peg_._1383 or 1590_._212_._peg_._1385 or 1590_._212_._peg_._1384 or (1590_._212_._peg_._1387 or 1590_._212_._peg_._1991 or 1590_._212_._peg_._1992 or 1590_._212_._peg_._309 or 1590_._212_._peg_._3141 or 1590_._212_._peg_._807 or 1590_._212_._peg_._869)

27. D-gluconate transport via proton symport, reversible (rxn05571_c)
   H+ [extracellular] + GLCN [extracellular] ⇌ H+ [cytosol] + GLCN [cytosol]
   Genes: 1590_._212_._peg_._1400

28. Ammonia transport via diffusion (rxn05466_c)
   NH3 [extracellular] ⇌ NH3 [cytosol]
   Genes: 1590_._212_._peg_._664

29. iron (II) transport via ABC system (rxn05555_c)
   H2O [cytosol] + ATP [cytosol] + Fe2+ [extracellular] → ADP [cytosol] + Phosphate [cytosol] + H+ [cytosol] + Fe2+ [cytosol]
   Genes: 1590_._212_._peg_._2505

30. oligopeptide-transporting ATPase (rxn05535_c), EC 3.6.3.23, 3.A.1.5.-
   H2O [cytosol] + ATP [cytosol] + Gly-Met [extracellular] → ADP [cytosol] + Phosphate [cytosol] + H+ [cytosol] + Gly-Met [cytosol]
   Genes: 1590_._212_._peg_._1383 or 1590_._212_._peg_._1385 or 1590_._212_._peg_._1384 or (1590_._212_._peg_._1387 or 1590_._212_._peg_._1991 or 1590_._212_._peg_._1992 or 1590_._212_._peg_._309 or 1590_._212_._peg_._3141 or 1590_._212_._peg_._807 or 1590_._212_._peg_._869)

31. phosphate-transporting ATPase (rxn05145_c), EC 3.6.3.27, 3.A.1.7.-, 7.3.2.1
   H2O [cytosol] + ATP [cytosol] + Phosphate [extracellular] ⇌ ADP [cytosol] + 2 Phosphate [cytosol] + H+ [cytosol]
   Genes: (1590_._212_._peg_._3091 or 1590_._212_._peg_._3101) and (1590_._212_._peg_._3104 or 1590_._212_._peg_._3105) and 1590_._212_._peg_._3102 and 1590_._212_._peg_._3103

32. nonpolar-amino-acid-transporting ATPase (rxn05219_c), EC 3.6.3.22
   H2O [cytosol] + ATP [cytosol] + L-Methionine [extracellular] → ADP [cytosol] + Phosphate [cytosol] + L-Methionine [cytosol] + H+ [cytosol]
   Genes: (1590_._212_._peg_._1742 or 1590_._212_._peg_._2687 or 1590_._212_._peg_._675) and (1590_._212_._peg_._1743 or 1590_._212_._peg_._2686 or 1590_._212_._peg_._677)

33. cytochrome oxidase bo3 (ubiquinol-8: 2.5 protons) (rxn10113_c)
   0.5 O2 [cytosol] + 2.5 H+ [cytosol] + Ubiquinol-8 [cytosol] → H2O [cytosol] + 2.5 H+ [extracellular] + Ubiquinone-8 [cytosol]
   Genes: 1590_._212_._peg_._64 and 1590_._212_._peg_._65

34. Choline ABC transport (rxn05184_c)
   H2O [cytosol] + ATP [cytosol] + Choline sulfate [extracellular] → ADP [cytosol] + Phosphate [cytosol] + H+ [cytosol] + Choline sulfate [cytosol]
   Genes: 1590_._212_._peg_._2408

35. zinc transport via ABC system (rxn05150_c), EC 3.A.1.15.-, 7.2.2.s
   H2O [cytosol] + ATP [cytosol] + Zn2+ [extracellular] → ADP [cytosol] + Phosphate [cytosol] + Zn2+ [cytosol] + H+ [cytosol]
   Genes: 1590_._212_._peg_._1269

36. choline transport via ABC system (rxn05159_c)
   H2O [cytosol] + ATP [cytosol] + Choline [extracellular] → ADP [cytosol] + Phosphate [cytosol] + H+ [cytosol] + Choline [cytosol]
   Genes: 1590_._212_._peg_._2408

37. oligopeptide-transporting ATPase (rxn05533_c), EC 3.6.3.23, 3.A.1.5.-
   H2O [cytosol] + ATP [cytosol] + ala-L-asp-L [extracellular] → ADP [cytosol] + Phosphate [cytosol] + H+ [cytosol] + ala-L-asp-L [cytosol]
   Genes: 1590_._212_._peg_._1383 or 1590_._212_._peg_._1385 or 1590_._212_._peg_._1384 or (1590_._212_._peg_._1387 or 1590_._212_._peg_._1991 or 1590_._212_._peg_._1992 or 1590_._212_._peg_._309 or 1590_._212_._peg_._3141 or 1590_._212_._peg_._807 or 1590_._212_._peg_._869)

38. Gly-Phe ABC transporters (rxn12850_c), EC 3.A.1.5.-
   H2O [cytosol] + ATP [cytosol] + Gly-Phe [extracellular] → ADP [cytosol] + Phosphate [cytosol] + H+ [cytosol] + Gly-Phe [cytosol]
   Genes: 1590_._212_._peg_._1383 or 1590_._212_._peg_._1385 or 1590_._212_._peg_._1384 or (1590_._212_._peg_._1387 or 1590_._212_._peg_._1991 or 1590_._212_._peg_._1992 or 1590_._212_._peg_._309 or 1590_._212_._peg_._3141 or 1590_._212_._peg_._807 or 1590_._212_._peg_._869)

39. D-serine transport via proton symport (rxn05649_c), EC 2.A.3.1.-
   H+ [extracellular] + D-Serine [extracellular] ⇌ H+ [cytosol] + D-Serine [cytosol]
   Genes: 1590_._212_._peg_._1560 or 1590_._212_._peg_._1804 or 1590_._212_._peg_._2585

40. SERt2 (rxn05307_c), EC 2.A.42.-.-
   L-Serine [extracellular] + H+ [extracellular] ⇌ L-Serine [cytosol] + H+ [cytosol]
   Genes: (1590_._212_._peg_._1560 or 1590_._212_._peg_._1804 or 1590_._212_._peg_._2585) or 1590_._212_._peg_._902

41. D-xylose transport in via proton symport (rxn05671_c)
   H+ [extracellular] + Xylose [extracellular] ⇌ H+ [cytosol] + Xylose [cytosol]
   Genes: 1590_._212_._peg_._185 or 1590_._212_._peg_._686

42. D-methionine transport via ABC system (rxn05183_c), EC 7.4.2.j
   H2O [cytosol] + ATP [cytosol] + D-Methionine [extracellular] → ADP [cytosol] + Phosphate [cytosol] + H+ [cytosol] + D-Methionine [cytosol]
   Genes: (1590_._212_._peg_._1742 or 1590_._212_._peg_._2687 or 1590_._212_._peg_._675) and (1590_._212_._peg_._1743 or 1590_._212_._peg_._2686 or 1590_._212_._peg_._677)

43. Butyro-betaine ABC transport (rxn05193_c)
   H2O [cytosol] + ATP [cytosol] + Butyro-betaine [extracellular] → ADP [cytosol] + Phosphate [cytosol] + H+ [cytosol] + Butyro-betaine [cytosol]
   Genes: 1590_._212_._peg_._647 and 1590_._212_._peg_._648 and 1590_._212_._peg_._648

44. Gly-Cys ABC transporters (rxn12848_c), EC 3.A.1.5.-
   H2O [cytosol] + ATP [cytosol] + Gly-Cys [extracellular] → ADP [cytosol] + Phosphate [cytosol] + H+ [cytosol] + Gly-Cys [cytosol]
   Genes: 1590_._212_._peg_._1383 or 1590_._212_._peg_._1385 or 1590_._212_._peg_._1384 or (1590_._212_._peg_._1387 or 1590_._212_._peg_._1991 or 1590_._212_._peg_._1992 or 1590_._212_._peg_._309 or 1590_._212_._peg_._3141 or 1590_._212_._peg_._807 or 1590_._212_._peg_._869)

45. Xanthine ion-coupled transport (rxn05202_c), EC 2.A.40.-.-
   H+ [extracellular] + XAN [extracellular] ⇌ H+ [cytosol] + XAN [cytosol]
   Genes: 1590_._212_._peg_._1120

46. oligopeptide-transporting ATPase (rxn05547_c), EC 3.6.3.23, 3.A.1.5.-
   H2O [cytosol] + ATP [cytosol] + Gly-Gln [extracellular] → ADP [cytosol] + Phosphate [cytosol] + H+ [cytosol] + Gly-Gln [cytosol]
   Genes: 1590_._212_._peg_._1383 or 1590_._212_._peg_._1385 or 1590_._212_._peg_._1384 or (1590_._212_._peg_._1387 or 1590_._212_._peg_._1991 or 1590_._212_._peg_._1992 or 1590_._212_._peg_._309 or 1590_._212_._peg_._3141 or 1590_._212_._peg_._807 or 1590_._212_._peg_._869)

47. allantoin transport in via proton symport (rxn05682_c)
   H+ [extracellular] + Allantoin [extracellular] ⇌ H+ [cytosol] + Allantoin [cytosol]
   Genes: 1590_._212_._peg_._1848

48. riboflavin transport in via proton symport (rxn05645_c)
   H+ [extracellular] + Riboflavin [extracellular] ⇌ H+ [cytosol] + Riboflavin [cytosol]
   Genes: 1590_._212_._peg_._2855

49. D-alanine transport via proton symport (rxn05494_c), EC 2.A.3.1.-
   H+ [extracellular] + D-Alanine [extracellular] ⇌ H+ [cytosol] + D-Alanine [cytosol]
   Genes: (1590_._212_._peg_._1560 or 1590_._212_._peg_._1804 or 1590_._212_._peg_._2585) or (1590_._212_._peg_._1560 or 1590_._212_._peg_._1804 or 1590_._212_._peg_._2585)

50. cytosine transport in via proton symport (rxn05527_c)
   H+ [extracellular] + Cytosine [extracellular] ⇌ H+ [cytosol] + Cytosine [cytosol]
   Genes: 1590_._212_._peg_._1848

51. Na+/malate symporter (rxn05207_c)
   L-Malate [extracellular] + Na+ [extracellular] ⇌ L-Malate [cytosol] + Na+ [cytosol]
   Genes: 1590_._212_._peg_._839 or 1590_._212_._peg_._85

52. a-ketoglutarate/malate translocator, extracellular (rxn09699_c)
   2-Oxoglutarate [cytosol] + L-Malate [extracellular] ⇌ 2-Oxoglutarate [extracellular] + L-Malate [cytosol]
   Genes: 1590_._212_._peg_._96

53. Transport of a-ketoglutarate, extracellular (rxn05493_c), EC 2.A.1.6.-
   2-Oxoglutarate [extracellular] + H+ [extracellular] ⇌ 2-Oxoglutarate [cytosol] + H+ [cytosol]
   Genes: 1590_._212_._peg_._839 or 1590_._212_._peg_._85

54. Maltose permease MAL31 (rxn05605_c), EC 2.A.56.-.-
   H+ [extracellular] + L-Malate [extracellular] ⇌ H+ [cytosol] + L-Malate [cytosol]
   Genes: 1590_._212_._peg_._839 or 1590_._212_._peg_._85

55. Thiamine transporter (rxn09657_c)
   H+ [extracellular] + Thiamin [extracellular] ⇌ H+ [cytosol] + Thiamin [cytosol]
   Genes: 1590_._212_._peg_._1848

56. L-lactate reversible transport via proton symport (rxn05602_c)
   H+ [extracellular] + L-Lactate [extracellular] ⇌ H+ [cytosol] + L-Lactate [cytosol]
   Genes: 1590_._212_._peg_._1807

57. L-lysine reversible transport via proton symport (rxn09674_c)
   L-Lysine [extracellular] + H+ [extracellular] ⇌ L-Lysine [cytosol] + H+ [cytosol]
   Genes: 1590_._212_._peg_._160

58. Glycine betaine transport via ABC system (rxn05181_c), EC 3.A.1.12.-
   H2O [cytosol] + ATP [cytosol] + BET [extracellular] → ADP [cytosol] + Phosphate [cytosol] + H+ [cytosol] + BET [cytosol]
   Genes: (1590_._212_._peg_._647 and 1590_._212_._peg_._648 and 1590_._212_._peg_._648) or 1590_._212_._peg_._647

59. Gly-Try ABC transporters (rxn12851_c), EC 3.A.1.5.-
   H2O [cytosol] + ATP [cytosol] + Gly-Tyr [extracellular] → ADP [cytosol] + Phosphate [cytosol] + H+ [cytosol] + Gly-Tyr [cytosol]
   Genes: 1590_._212_._peg_._1383 or 1590_._212_._peg_._1385 or 1590_._212_._peg_._1384 or (1590_._212_._peg_._1387 or 1590_._212_._peg_._1991 or 1590_._212_._peg_._1992 or 1590_._212_._peg_._309 or 1590_._212_._peg_._3141 or 1590_._212_._peg_._807 or 1590_._212_._peg_._869)

60. ATP phosphohydrolase (ferric-ion-transporting) (rxn05195_c), EC 3.6.3.30, 7.2.2.e
   H2O [cytosol] + ATP [cytosol] + fe3 [extracellular] → ADP [cytosol] + Phosphate [cytosol] + H+ [cytosol] + fe3 [cytosol]

61. Proton sodium antiport (rxn05209_c)
   H+ [cytosol] + Na+ [extracellular] ⇌ H+ [extracellular] + Na+ [cytosol]
   Genes: (1590_._212_._peg_._2313 or 1590_._212_._peg_._990) or (1590_._212_._peg_._1041 or 1590_._212_._peg_._1091 or 1590_._212_._peg_._1978 or 1590_._212_._peg_._3169) or (1590_._212_._peg_._1041 or 1590_._212_._peg_._1091 or 1590_._212_._peg_._1978 or 1590_._212_._peg_._3169)

62. manganese transport in via proton symport (rxn05618_c), EC 2.A.55.-.-
   Mn2+ [extracellular] + H+ [extracellular] → Mn2+ [cytosol] + H+ [cytosol]
   Genes: 1590_._212_._peg_._2071 or 1590_._212_._peg_._470 or 1590_._212_._peg_._948

63. cobalt transport in/out via permease (no H+) (rxn10474_c)
   Co2+ [cytosol] ⇌ Co2+ [extracellular]
   Genes: 1590_._212_._peg_._1367 or 1590_._212_._peg_._2363

64. arsenobetaine transport in via ABC system (rxn05504_c)
   H2O [cytosol] + ATP [cytosol] + ARSENOBETAINE [extracellular] → ADP [cytosol] + Phosphate [cytosol] + H+ [cytosol] + ARSENOBETAINE [cytosol]
   Genes: 1590_._212_._peg_._647 and 1590_._212_._peg_._648 and 1590_._212_._peg_._648

65. L-methionine S-oxide transport via ABC system (rxn05613_c)
   H2O [cytosol] + ATP [cytosol] + L-Methionine S-oxide [extracellular] → ADP [cytosol] + Phosphate [cytosol] + H+ [cytosol] + L-Methionine S-oxide [cytosol]
   Genes: (1590_._212_._peg_._1742 or 1590_._212_._peg_._2687 or 1590_._212_._peg_._675) and (1590_._212_._peg_._1743 or 1590_._212_._peg_._2686 or 1590_._212_._peg_._677)

66. Mercury (Hg+2) ABC transporter (rxn10343_c)
   H2O [cytosol] + ATP [cytosol] + Hg2+ [cytosol] → ADP [cytosol] + Phosphate [cytosol] + H+ [cytosol] + Hg2+ [extracellular]
   Genes: 1590_._212_._peg_._1569 or 1590_._212_._peg_._1594 or 1590_._212_._peg_._1856

67. oligopeptide-transporting ATPase (rxn05544_c), EC 3.6.3.23, 3.A.1.5.-
   H2O [cytosol] + ATP [cytosol] + Ala-Leu [extracellular] → ADP [cytosol] + Phosphate [cytosol] + H+ [cytosol] + Ala-Leu [cytosol]
   Genes: 1590_._212_._peg_._1383 or 1590_._212_._peg_._1385 or 1590_._212_._peg_._1384 or (1590_._212_._peg_._1387 or 1590_._212_._peg_._1991 or 1590_._212_._peg_._1992 or 1590_._212_._peg_._309 or 1590_._212_._peg_._3141 or 1590_._212_._peg_._807 or 1590_._212_._peg_._869)

68. oligopeptide-transporting ATPase (rxn05537_c), EC 3.6.3.23
   H2O [cytosol] + ATP [cytosol] + gly-asp-L [extracellular] → ADP [cytosol] + Phosphate [cytosol] + H+ [cytosol] + gly-asp-L [cytosol]
   Genes: 1590_._212_._peg_._1383 or 1590_._212_._peg_._1385 or 1590_._212_._peg_._1384 or (1590_._212_._peg_._1387 or 1590_._212_._peg_._1991 or 1590_._212_._peg_._1992 or 1590_._212_._peg_._309 or 1590_._212_._peg_._3141 or 1590_._212_._peg_._807 or 1590_._212_._peg_._869)

69. cytochrome oxidase bd (menaquinol-8: 2 protons) (rxn10806_c)
   0.5 O2 [cytosol] + 2 H+ [cytosol] + Menaquinol 8 [cytosol] → H2O [cytosol] + 2 H+ [extracellular] + Menaquinone 8 [cytosol]
   Genes: 1590_._212_._peg_._65 or 1590_._212_._peg_._64

70. monosaccharide-transporting ATPase (rxn05160_c), EC 3.6.3.17
   H2O [cytosol] + ATP [cytosol] + D-Ribose [extracellular] → ADP [cytosol] + Phosphate [cytosol] + H+ [cytosol] + D-Ribose [cytosol]
   Genes: 1590_._212_._peg_._2040

71. Hypoxanthine ion-coupled transport (rxn05201_c)
   H+ [extracellular] + HYXN [extracellular] ⇌ H+ [cytosol] + HYXN [cytosol]
   Genes: 1590_._212_._peg_._1122 or 1590_._212_._peg_._2553

72. Crotono-betaine ABC transport (rxn05192_c)
   H2O [cytosol] + ATP [cytosol] + crotonobetaine [extracellular] → ADP [cytosol] + Phosphate [cytosol] + H+ [cytosol] + crotonobetaine [cytosol]
   Genes: 1590_._212_._peg_._647 and 1590_._212_._peg_._648 and 1590_._212_._peg_._648

73. Dipeptide transport via ABC system (gly-pro-L) (rxn05538_c), EC 3.A.1.5.-
   H2O [cytosol] + ATP [cytosol] + gly-pro-L [extracellular] → ADP [cytosol] + Phosphate [cytosol] + H+ [cytosol] + gly-pro-L [cytosol]
   Genes: 1590_._212_._peg_._1383 or 1590_._212_._peg_._1385 or 1590_._212_._peg_._1384 or (1590_._212_._peg_._1387 or 1590_._212_._peg_._1991 or 1590_._212_._peg_._1992 or 1590_._212_._peg_._309 or 1590_._212_._peg_._3141 or 1590_._212_._peg_._807 or 1590_._212_._peg_._869)

74. Gly-Leu ABC transporters (rxn12849_c), EC 3.A.1.5.-
   H2O [cytosol] + ATP [cytosol] + Gly-Leu [extracellular] → ADP [cytosol] + Phosphate [cytosol] + H+ [cytosol] + Gly-Leu [cytosol]
   Genes: 1590_._212_._peg_._1383 or 1590_._212_._peg_._1385 or 1590_._212_._peg_._1384 or (1590_._212_._peg_._1387 or 1590_._212_._peg_._1991 or 1590_._212_._peg_._1992 or 1590_._212_._peg_._309 or 1590_._212_._peg_._3141 or 1590_._212_._peg_._807 or 1590_._212_._peg_._869)

75. Biotin ABC transporter (rxn05223_c)
   H2O [cytosol] + ATP [cytosol] + BIOT [extracellular] → ADP [cytosol] + Phosphate [cytosol] + H+ [cytosol] + BIOT [cytosol]
   Genes: 1590_._212_._peg_._681

76. ABC-type manganese permease complex (rxn05149_c), EC 3.6.3.35, 3.A.1.15.-, 7.2.2.c
   H2O [cytosol] + ATP [cytosol] + Mn2+ [extracellular] → ADP [cytosol] + Phosphate [cytosol] + Mn2+ [cytosol] + H+ [cytosol]
   Genes: 1590_._212_._peg_._88 and 1590_._212_._peg_._89 and 1590_._212_._peg_._90

77. O2 transport via diffusion (rxn05468_c)
   O2 [extracellular] ⇌ O2 [cytosol]

78. Dipeptide transport via ABC system (gly-glu) (rxn05534_c)
   H2O [cytosol] + ATP [cytosol] + gly-glu-L [extracellular] → ADP [cytosol] + Phosphate [cytosol] + H+ [cytosol] + gly-glu-L [cytosol]
   Genes: 1590_._212_._peg_._1383 or 1590_._212_._peg_._1385 or 1590_._212_._peg_._1384 or (1590_._212_._peg_._1387 or 1590_._212_._peg_._1991 or 1590_._212_._peg_._1992 or 1590_._212_._peg_._309 or 1590_._212_._peg_._3141 or 1590_._212_._peg_._807 or 1590_._212_._peg_._869)

79. oligopeptide-transporting ATPase (rxn05540_c), EC 3.6.3.23, 3.A.1.5.-
   H2O [cytosol] + ATP [cytosol] + Ala-Gln [extracellular] → ADP [cytosol] + Phosphate [cytosol] + H+ [cytosol] + Ala-Gln [cytosol]
   Genes: 1590_._212_._peg_._1383 or 1590_._212_._peg_._1385 or 1590_._212_._peg_._1384 or (1590_._212_._peg_._1387 or 1590_._212_._peg_._1991 or 1590_._212_._peg_._1992 or 1590_._212_._peg_._309 or 1590_._212_._peg_._3141 or 1590_._212_._peg_._807 or 1590_._212_._peg_._869)

80. Uracil permease (rxn05197_c), EC 2.A.40.-.-
   H+ [extracellular] + Uracil [extracellular] ⇌ H+ [cytosol] + Uracil [cytosol]
   Genes: 1590_._212_._peg_._1848 or 1590_._212_._peg_._2704

81. ATP phosphohydrolase (polar-amino-acid-importing) (rxn05155_c), EC 3.6.3.21, 7.4.2.1
   H2O [cytosol] + ATP [cytosol] + L-Glutamine [extracellular] → ADP [cytosol] + Phosphate [cytosol] + L-Glutamine [cytosol] + H+ [cytosol]
   Genes: 1590_._212_._peg_._1920

82. Dipeptide transport via ABC system (met-ala) (rxn05536_c), EC 3.A.1.5.-
   H2O [cytosol] + ATP [cytosol] + met-L-ala-L [extracellular] → ADP [cytosol] + Phosphate [cytosol] + H+ [cytosol] + met-L-ala-L [cytosol]
   Genes: 1590_._212_._peg_._1383 or 1590_._212_._peg_._1385 or 1590_._212_._peg_._1384 or (1590_._212_._peg_._1387 or 1590_._212_._peg_._1991 or 1590_._212_._peg_._1992 or 1590_._212_._peg_._309 or 1590_._212_._peg_._3141 or 1590_._212_._peg_._807 or 1590_._212_._peg_._869)

83. Dipeptide transport via ABC system (gly-asn) (rxn05546_c), EC 3.A.1.5.-
   H2O [cytosol] + ATP [cytosol] + gly-asn-L [extracellular] → ADP [cytosol] + Phosphate [cytosol] + H+ [cytosol] + gly-asn-L [cytosol]
   Genes: 1590_._212_._peg_._1383 or 1590_._212_._peg_._1385 or 1590_._212_._peg_._1384 or (1590_._212_._peg_._1387 or 1590_._212_._peg_._1991 or 1590_._212_._peg_._1992 or 1590_._212_._peg_._309 or 1590_._212_._peg_._3141 or 1590_._212_._peg_._807 or 1590_._212_._peg_._869)

84. Potassium uptake (rxn05206_c), EC 1.A.1.-.-
   K+ [extracellular] ⇌ K+ [cytosol]
   Genes: 1590_._212_._peg_._2604

85. oligopeptide-transporting ATPase (rxn05543_c), EC 3.6.3.23, 3.A.1.5.-
   H2O [cytosol] + ATP [cytosol] + Ala-His [extracellular] → ADP [cytosol] + Phosphate [cytosol] + H+ [cytosol] + Ala-His [cytosol]
   Genes: 1590_._212_._peg_._1383 or 1590_._212_._peg_._1385 or 1590_._212_._peg_._1384 or (1590_._212_._peg_._1387 or 1590_._212_._peg_._1991 or 1590_._212_._peg_._1992 or 1590_._212_._peg_._309 or 1590_._212_._peg_._3141 or 1590_._212_._peg_._807 or 1590_._212_._peg_._869)

86. thiamine transport via ABC system (rxn05177_c), EC 7.6.2.p
   H2O [cytosol] + ATP [cytosol] + Thiamin [extracellular] → ADP [cytosol] + Phosphate [cytosol] + H+ [cytosol] + Thiamin [cytosol]
   Genes: 1590_._212_._peg_._2007 and 1590_._212_._peg_._2008

87. Myo-inositol transporter 1 (rxn05593_c)
   H+ [extracellular] + L-Inositol [extracellular] ⇌ H+ [cytosol] + L-Inositol [cytosol]
   Genes: 1590_._212_._peg_._2290

88. CO2 transporter via diffusion (rxn05467_c)
   CO2 [extracellular] ⇌ CO2 [cytosol]

89. ATP-dependent permease AUS1 (rxn12860_c)
   Lanosterol [extracellular] → Lanosterol [cytosol]

90. Octadecanoate transport via proton symport (rxn10161_c)
   H+ [extracellular] + ocdca [extracellular] → H+ [cytosol] + ocdca [cytosol]

91. NMN permease (rxn10181_c)
   Nicotinamide ribonucleotide [extracellular] → Nicotinamide ribonucleotide [cytosol]

92. sulfate transport in via proton symport (rxn05651_c), EC 2.A.53.-.-
   Sulfate [extracellular] + H+ [extracellular] → Sulfate [cytosol] + H+ [cytosol]

93. spermidine transport via ABC system (rxn05175_c), EC 3.6.3.31
   H2O [cytosol] + ATP [cytosol] + Spermidine [extracellular] → ADP [cytosol] + Phosphate [cytosol] + H+ [cytosol] + Spermidine [cytosol]

94. calcium transport in/out via proton antiporter (rxn05514_c), EC 2.A.19.-.-
   Ca2+ [extracellular] + H+ [cytosol] → Ca2+ [cytosol] + H+ [extracellular]

95. NADH dehydrogenase (demethylmenaquinone-8 & 2.8 protons) (rxn10124_c), EC 1.6.5.3
   NAD [cytosol] + 2.8 H+ [extracellular] + 2-Demethylmenaquinol 8 [cytosol] → NADH [cytosol] + 3.8 H+ [cytosol] + 2-Demethylmenaquinone 8 [cytosol]

96. nonpolar-amino-acid-transporting ATPase (rxn05168_c), EC 3.6.3.22
   H2O [cytosol] + ATP [cytosol] + L-Valine [extracellular] → ADP [cytosol] + Phosphate [cytosol] + H+ [cytosol] + L-Valine [cytosol]

97. Menaquinone transport (rxn12664_c)
   Menaquinone 7 [extracellular] → Menaquinone 7 [cytosol]

98. nonpolar-amino-acid-transporting ATPase (rxn05179_c), EC 3.6.3.22
   H2O [cytosol] + ATP [cytosol] + L-Isoleucine [extracellular] → ADP [cytosol] + Phosphate [cytosol] + H+ [cytosol] + L-Isoleucine [cytosol]

99. Pantothenate sodium symporter (rxn10180_c)
   PAN [extracellular] + Na+ [extracellular] → PAN [cytosol] + Na+ [cytosol]

100. Heme transport via ABC system (rxn05148_c)
   H2O [cytosol] + ATP [cytosol] + Heme [extracellular] → ADP [cytosol] + Phosphate [cytosol] + Heme [cytosol] + H+ [cytosol]

101. chlorideion transport out via diffusion (rxn10473_c)
   Cl- [extracellular] → Cl- [cytosol]

102. folate transport via proton simport (rxn05255_c)
   H+ [extracellular] + Folate [extracellular] → H+ [cytosol] + Folate [cytosol]

103. Copper transport via ABC system (rxn10481_c)
   H2O [cytosol] + ATP [cytosol] + Cu2+ [extracellular] → ADP [cytosol] + Phosphate [cytosol] + Cu2+ [cytosol] + H+ [cytosol]
   Genes: 1590_._212_._peg_._1569 or 1590_._212_._peg_._1594 or 1590_._212_._peg_._1856

104. Copper-transporting ATPase (rxn05528_c), EC 3.6.3.-, 3.6.3.4, 3.A.3.-.-
   H2O [cytosol] + ATP [cytosol] + Cu2+ [cytosol] → ADP [cytosol] + Phosphate [cytosol] + Cu2+ [extracellular] + H+ [cytosol]
   Genes: 1590_._212_._peg_._1569 or 1590_._212_._peg_._1594 or 1590_._212_._peg_._1856

105. Mg2+-importing ATPase (rxn10571_c), EC 3.6.3.2, 7.2.2.m
   H2O [cytosol] + ATP [cytosol] + Mg [extracellular] → ADP [cytosol] + Phosphate [cytosol] + H+ [cytosol] + Mg [cytosol]

106. magnesium transport in/out via permease (no H+) (rxn05616_c), EC 1.A.35.-.-
   Mg [cytosol] ⇌ Mg [extracellular]
   Genes: 1590_._212_._peg_._1367 or 1590_._212_._peg_._2363